Metabolite Repair in an organism or community that the file does not name
Subsystem of GCF_964251955.1 (pascalaldo/bigg_models_data), a genome-scale metabolic model of an organism or community that the file does not name. It holds 6 reactions and 1 gene.
The model file names no subsystems; reactions are grouped by the subsystem or pathway that their identifiers have in BiGG, VMH, KEGG or MetaCyc, so a group may be only a fragment of its pathway.

reaction | equation | compartment | EC | gene rule | PMID
NADHHR: NADH hydratase | H2O + Nicotinamide adenine dinucleotide - reduced => (R)-NADHX | cytosol | - | none (spontaneous) | -
NADHXE: NADHX epimerase | Adenosine 5'-(3-{5-[(2S)-5-carbamoyl-2-hydroxy-3,4-dihydropyridin-1-yl]-5-deoxy-?-D-ribofuranosyl} dihydrogen diphosphate) <=> (R)-NADHX | cytosol | - | CLOINNGCF_964251955_07100 | -
NADHXD: NADHX dehydratase | ADP + Adenosine 5'-(3-{5-[(2S)-5-carbamoyl-2-hydroxy-3,4-dihydropyridin-1-yl]-5-deoxy-?-D-ribofuranosyl} dihydrogen diphosphate) => AMP + H+ + Nicotinamide adenine dinucleotide - reduced + Phosphate | cytosol | - | CLOINNGCF_964251955_07100 | -
NADPHHR: NADPH hydratase | H2O + Nicotinamide adenine dinucleotide phosphate - reduced => (R)-NADPHX | cytosol | - | none (spontaneous) | -
NADPHXE: NADPHX epimerase | (R)-NADPHX <=> (S)-NADPHX | cytosol | - | CLOINNGCF_964251955_07100 | -
NADPHXD: NADPHX dehydratase | ADP + (S)-NADPHX => AMP + H+ + Nicotinamide adenine dinucleotide phosphate - reduced + Phosphate | cytosol | - | CLOINNGCF_964251955_07100 | -